One subsystem of KBase model GCF_000204565.1, a genome-scale metabolic model of Clostridium botulinum BKT015925: 3 reactions and 4 genes.
The model file names no subsystems; reactions are grouped by the subsystem or pathway that their identifiers have in BiGG, VMH, KEGG or MetaCyc, so a group may be only a fragment of its pathway.

- NAD + Xylitol <-> NADH + H+ + D-Lyxulose in the cytosol. Xylitol:NAD+ 2-oxidoreductase (D-xylulose-forming) (EC 1.1.1.9), encoded by CBC4_RS03615.
- L-ribulose-5-phosphate <-> D-Xylulose5-phosphate in the cytosol. L-ribulose-5-phosphate 4-epimerase (EC 5.1.3.4), encoded by CBC4_RS04355.
- UTP + Glucose-1-phosphate <-> PPi + UDP-glucose in the cytosol. UTP:alpha-D-glucose-1-phosphate uridylyltransferase (EC 2.7.7.9), encoded by CBC4_RS03670 and CBC4_RS04995.

Genes: CBC4_RS03615, CBC4_RS04355, CBC4_RS03670, CBC4_RS04995

Subsystem: Pentose and glucuronate interconversions